Histidine metabolism in Eggerthella sp. YY7918
Subsystem of KBase model GCF_000270285.1, a genome-scale metabolic model of Eggerthella sp. YY7918. It holds 11 reactions and 11 genes.
The model file names no subsystems; reactions are grouped by the subsystem or pathway that their identifiers have in BiGG, VMH, KEGG or MetaCyc, so a group may be only a fragment of its pathway.

reaction | equation | compartment | EC | gene rule | PMID
5-Amino-2-oxopentanoate:2-oxoglutarate aminotransferase | 2-Oxoglutarate + L-histidinol-phosphate ⇌ L-Glutamate + imidazole acetol-phosphate | cytosol | 2.6.1.9 | EGYY_RS09055 | -
1-(5-phospho-D-ribosyl)-ATP:diphosphate phospho-alpha-D-ribosyl-transferase | ATP + PRPP → PPi + H+ + Phosphoribosyl-ATP | cytosol | 2.4.2.17 | EGYY_RS09065 or EGYY_RS09065 | -
Phosphoribosyl-ATP pyrophosphohydrolase | H2O + Phosphoribosyl-ATP → PPi + 2 H+ + Phosphoribosyl-AMP | cytosol | 3.6.1.31 | EGYY_RS03185 and EGYY_RS09030 | -
1-(5-phospho-D-ribosyl)-AMP 1,6-hydrolase | H2O + Phosphoribosyl-AMP ⇌ phosphoribosylformiminoaicar-phosphate | cytosol | 3.5.4.19 | EGYY_RS03185 and EGYY_RS09030 | -
N-(5'-Phospho-D-ribosylformimino)-5-amino-1- (5''-phospho-D-ribosyl)-4-imidazolecarboxamide ketol-isomerase | H+ + phosphoribosylformiminoaicar-phosphate ⇌ phosphoribulosylformimino-AICAR-phosphate | cytosol | 5.3.1.16 | EGYY_RS09040 | -
Imidazole-glycerol-3-phosphate synthase | L-Glutamine + phosphoribulosylformimino-AICAR-phosphate → L-Glutamate + 2 H+ + D-erythro-imidazol-glycerol-phosphate + AICAR | cytosol | 2.4.2.-, 4.1.3.-, 4.3.2.10 | EGYY_RS09045 and EGYY_RS09035 | -
D-erythro-1-(Imidazol-4-yl)glycerol 3-phosphate hydro-lyase | D-erythro-imidazol-glycerol-phosphate → H2O + imidazole acetol-phosphate | cytosol | 4.2.1.19 | EGYY_RS09050 | -
L-Histidinol-phosphate phosphohydrolase | H2O + L-histidinol-phosphate → Phosphate + L-Histidinol | cytosol | 3.1.3.15 | EGYY_RS07975 | -
L-Histidinol:NAD+ oxidoreductase | NAD + L-Histidinol ⇌ NADH + H+ + L-Histidinal | cytosol | 1.1.1.23 | EGYY_RS09060 | -
L-Histidinal:NAD+ oxidoreductase | H2O + NAD + L-Histidinal → NADH + 2 H+ + L-Histidine | cytosol | 1.1.1.23 | EGYY_RS09060 | -
Imidazole acetaldehyde:NAD+ oxidoreductase | H2O + NAD + Imidazole acetaldehyde → NADH + 2 H+ + 4-Imidazoleacetate | cytosol | 1.2.1.3 | EGYY_RS02860 | -